Gut microbiome atlas model msp_0999: Citrate cycle (TCA cycle)
Organism: Collinsella stercoris (metagenomic species pangenome msp_0999)
4 reactions.
The model file names no subsystems; reactions are grouped by the subsystem or pathway that their identifiers have in BiGG, VMH, KEGG or MetaCyc, so a group may be only a fragment of its pathway.

1. Pyruvate:carbon-dioxide ligase (ADP-forming), EC 6.4.1.1
   ATP + Pyruvate + H2CO3 ⇌ ADP + Phosphate + Oxaloacetate + H+  (cytosol)

2. Citrate oxaloacetate-lyase ((pro-3S)-CH2COO- -> acetyl-CoA), EC 2.3.3.1, 2.3.3.3, 4.1.3.7
   H2O + Acetyl-CoA + Oxaloacetate → CoA + H+ + Citrate  (cytosol)

3. Isocitrate:NAD+ oxidoreductase (decarboxylating), EC 1.1.1.41, 1.1.1.286
   NAD + Isocitrate → NADH + CO2 + 2-Oxoglutarate  (cytosol)

4. Succinate:ubiquinone oxidoreductase, EC 1.3.5.1
   Succinate + Q ⇌ Fumarate + QH2  (cytosol)